Pentose and glucuronate interconversions in Gordonia terrae
Subsystem of KBase model GCF_001698225.1, a genome-scale metabolic model of Gordonia terrae. It holds 5 reactions and 6 genes.
The model file names no subsystems; reactions are grouped by the subsystem or pathway that their identifiers have in BiGG, VMH, KEGG or MetaCyc, so a group may be only a fragment of its pathway.

1. ATP:D-xylulose 5-phosphotransferase, EC 2.7.1.17
   ATP + D-Lyxulose <=> ADP + H+ + D-Xylulose5-phosphate  (cytosol)
   Genes: xylB [BCM27_RS24040] and BCM27_RS14835
   KEGG R01639

2. UTP:alpha-D-glucose-1-phosphate uridylyltransferase, EC 2.7.7.9
   UTP + Glucose-1-phosphate <=> PPi + UDP-glucose  (cytosol)
   Genes: BCM27_RS07590
   KEGG R00289

3. 2,5-dioxopentanoate:NADP+ 5-oxidoreductase, EC 1.2.1.26, 1.2.1.3
   H2O + NADP + 2,5-Dioxopentanoate => NADPH + 2-Oxoglutarate + 2 H+  (cytosol)
   Genes: BCM27_RS14955
   KEGG R00264

4. ATP:L-xylulose 1-phosphotransferase, EC 2.7.1.5
   ATP + L-Lyxulose <=> ADP + H+ + L-Xylulose 1-phosphate  (cytosol)
   Genes: BCM27_RS08435
   KEGG R01902

5. L-Arabitol:NADP+ 1-oxidoreductase, EC 1.1.1.21
   NADP + L-Lyxitol <=> NADPH + H+ + L-Arabinose  (cytosol)
   Genes: BCM27_RS24050
   KEGG R01759

Genes: xylB, BCM27_RS14835, BCM27_RS07590, BCM27_RS14955, BCM27_RS08435, BCM27_RS24050